PEP-dependent transporter in an organism or community that the file does not name
Subsystem of P3_H5 (Mvgnu/glyclact), a genome-scale metabolic model of an organism or community that the file does not name. It holds 4 reactions and 9 genes.
The model file names no subsystems; reactions are grouped by the subsystem or pathway that their identifiers have in BiGG, VMH, KEGG or MetaCyc, so a group may be only a fragment of its pathway.

reaction | equation | compartment | EC | gene rule | PMID
CELLBpts_2 | Cellobiose [extracellular space] + 2 H+ [cytosol] + Phosphoenolpyruvate [cytosol] => Cellobiose 6 phosphate C12H21O14P [cytosol] + Pyruvate [cytosol] | several | - | GLKHGKOO_02663 or (GLKHGKOO_01030 and GLKHGKOO_02947) or (GLKHGKOO_01030 and GLKHGKOO_04153) | -
GLCADpts | Alpha D-glucose [extracellular space] + Phosphoenolpyruvate [cytosol] => Alpha-D-glucose 6 phosphate [cytosol] + Pyruvate [cytosol] | several | - | GLKHGKOO_02279 or GLKHGKOO_02688 or GLKHGKOO_03475 | -
SBTpts: D-sorbitol transport via PEP:Pyr PTS | Phosphoenolpyruvate [cytosol] + D-Sorbitol [extracellular space] => Pyruvate [cytosol] + D-Sorbitol 6-phosphate [cytosol] | several | - | GLKHGKOO_02387 or GLKHGKOO_03572 | -
UACCpts | H2O [cytosol] + Phosphoenolpyruvate [cytosol] + UDP-N-acetyl-3-O-(1-carboxyvinyl)-D-glucosamine [extracellular space] => 3 H+ [cytosol] + Phosphate [cytosol] + Pyruvate [cytosol] + UDP-N-acetyl-3-O-(1-carboxyvinyl)-D-glucosamine [cytosol] | several | - | - | -